Lipopolysaccharide biosynthesis in an organism that the file does not name
Subsystem of Prevotella_copri (ChildrenGutMicrobialGEMs), a genome-scale metabolic model of an organism that the file does not name. It holds 18 reactions.

1. 3 Hydroxytetradecanoly acyl carrier protein UDP N acetyl (rxn06729), EC 2.3.1.129
   HMA + UDP-N-acetylglucosamine -> ACP + UDP-3-O-(beta-hydroxymyristoyl)-N-acetylglucosamine  (cyrosol)

2. UDP-3-O-acetylglucosamine deacetylase (rxn03146), EC 3.5.1.-
   H2O + UDP-3-O-(beta-hydroxymyristoyl)-N-acetylglucosamine -> Acetate + UDP-3-O-(beta-hydroxymyristoyl)-D-glucosamine  (cyrosol)
   Genes: unknown gene

3. UDP-3-O-(3-hydroxymyristoyl)glucosamine acyltransferase (rxn06723), EC 2.3.1.-
   HMA + UDP-3-O-(beta-hydroxymyristoyl)-D-glucosamine -> H+ + ACP + UDP-2,3-bis(3-hydroxytetradecanoyl)glucosamine  (cyrosol)

4. UDP-2,3-bis(3-hydroxytetradecanoyl)-beta-D-glucosamine:2,3-bis-(3- (rxn03159), EC 2.4.1.182
   Lipid X + UDP-2,3-bis(3-hydroxytetradecanoyl)glucosamine <-> UDP + Lipid A disaccharide  (cyrosol)

5. ATP:2,3,2',3'-tetrakis(3-hydroxytetradecanoyl)-D-glucosaminyl-beta- (rxn03181), EC 2.7.1.130
   ATP + Lipid A disaccharide <-> ADP + Lipid IV(A)  (cyrosol)

6. 3-deoxy-D-manno-octulosonic acid transferase (rxn03182), EC 2.-.-.-
   CMP-KDO + Lipid IV(A) <-> CMP + KDO-lipid IV(A)  (cyrosol)

7. 3-deoxy-D-manno-octulosonic acid transferase (rxn03439), EC 2.-.-.-
   CMP-KDO + KDO-lipid IV(A) <-> CMP + kdo2-lipid iva  (cyrosol)

8. Endotoxin Synthesis (lauroyl transferase) (rxn06865), EC 2.3.1.-
   Dodecanoyl-ACP + kdo2-lipid iva -> ACP + Lauroyl-KDO2-lipid IV(A)  (cyrosol)

9. Endotoxin Synthesis (myristoyl transferase) (rxn06848), EC 2.3.1.-
   Lauroyl-KDO2-lipid IV(A) + Myristoyl-ACP -> ACP + kdo2-lipid a  (cyrosol)
   Genes: unknown gene

10. UDP-2,3-bis(3-hydroxytetradecanoyl)glucosamine diphosphatase (rxn03130), EC 3.6.1.-
   H2O + UDP-2,3-bis(3-hydroxytetradecanoyl)glucosamine -> UMP + Lipid X  (cyrosol)

11. 2-Dehydro-3-deoxy-D-octonate-8-phosphate (rxn02331), EC 2.5.1.55
   H2O + Phosphoenolpyruvate + D-Arabinose5-phosphate -> H+ + Phosphate + 3-Deoxy-D-manno-octulosonate8-phosphate  (cyrosol)

12. 3-Deoxy-D-manno-octulosonate-8-phosphate 8-phosphohydrolase (rxn02404), EC 3.1.3.45
   H2O + 3-Deoxy-D-manno-octulosonate8-phosphate -> H+ + Phosphate + KDO  (cyrosol)

13. CTP:3-deoxy-D-manno-octulosonate cytidylyltransferase (rxn02405), EC 2.7.7.38
   CTP + KDO -> PPi + CMP-KDO  (cyrosol)

14. sedoheptulose 7-phosphate isomerase (rxn03917), EC 5.-.-.-
   Sedoheptulose7-phosphate <-> D-Glycero-D-manno-heptose7-phosphate  (cyrosol)

15. D-glycero-D-manno-heptose 7-phosphate kinase (rxn03918), EC 2.7.-.-
   ATP + D-Glycero-D-manno-heptose7-phosphate -> ADP + D-Glycero-D-manno-heptose1-7-bisphosphate  (cyrosol)
   Genes: unknown gene

16. D-glycero-D-manno-heptose 1,7-bisphosphate phosphatase (rxn03919), EC 3.1.-.-
   H2O + D-Glycero-D-manno-heptose1-7-bisphosphate -> H+ + Phosphate + D-Glycero-D-manno-heptose1-phosphate  (cyrosol)

17. D-glycero-D-manno-hepose 1-phosphate adenyltransferase (rxn03916), EC 2.7.-.-
   ATP + D-Glycero-D-manno-heptose1-phosphate -> PPi + ADP-D-glycero-D-manno-heptose  (cyrosol)
   Genes: unknown gene

18. ADP-D-glycero-D-manno-heptose 6-epimerase (rxn03511), EC 5.1.3.20
   ADP-D-glycero-D-manno-heptose -> ADP-L-glycero-D-manno-heptose  (cyrosol)
   Genes: unknown gene